Alkane metabolism in Yarrowia lipolytica
Subsystem of Genome-scale model of Yarrowia lipolytica W29 (yhong075-sketch/iyali26_gem), a genome-scale metabolic model of Yarrowia lipolytica. It holds 12 reactions and 17 genes.

1. alkane oxidase (C10) (R1863)
   H+_p+1 + NADPH + oxygen + decane <-> H2O + NADP(+)_C21H28N7O17P3 + decanol  (cytoplasm)
   Genes: COBRAProtein940 [YALI1E30815g] or YALI1_B18311g [YALI1B18311g]

2. long-chain alcohol dehydrogenase (C10) (R1864), EC 1.1.1.92, 1.1.1.1, 1.1.1.284
   H2O + 2 NAD + decanol <-> 2 H+_p+1 + 2 NADH + decanal  (cytoplasm)
   Genes: YALI1_F13170g [YALI1F13170g] or YALI1_D33961g [YALI1D33961g] or COBRAProtein942 [YALI0E07787g] or YALI1_A16292g [YALI1A16292g] or YALI1_E19014g [YALI1E19014g] or YALI1_D02444g [YALI1D02444g] or COBRAProtein119 [YALI1A15227g] or COBRAProtein122 [YALI1E09329g]

3. alkane oxidase (C12) (R1865)
   H+_p+1 + NADPH + oxygen + dodecane <-> H2O + NADP(+)_C21H28N7O17P3 + dodecanol  (cytoplasm)
   Genes: YALI1_B02833g [YALI1B02833g] or YALI1_B18311g [YALI1B18311g]

4. long-chain alcohol dehydrogenase (C12) (R1866), EC 1.1.1.92, 1.1.1.1, 1.1.1.284
   H2O + 2 NAD + dodecanol <-> 2 H+_p+1 + 2 NADH + dodecanal  (cytoplasm)
   Genes: YALI1_F13170g [YALI1F13170g] or YALI1_D33961g [YALI1D33961g] or COBRAProtein942 [YALI0E07787g] or YALI1_A16292g [YALI1A16292g] or YALI1_E19014g [YALI1E19014g] or YALI1_D02444g [YALI1D02444g] or COBRAProtein119 [YALI1A15227g] or COBRAProtein122 [YALI1E09329g]

5. alkane oxidase (C16) (R1867)
   H+_p+1 + NADPH + oxygen + hexadecane <-> H2O + NADP(+)_C21H28N7O17P3 + hexadecanol  (cytoplasm)
   Genes: YALI1_B02833g [YALI1B02833g] or YALI1_B18311g [YALI1B18311g] or YALI1_F02132g [YALI1F02132g]

6. long-chain alcohol dehydrogenase (C16) (R1868), EC 1.1.1.92, 1.1.1.1, 1.1.1.284
   NAD + hexadecanol <-> H+_p+1 + NADH + hexadecanal  (cytoplasm)
   Genes: YALI1_F13170g [YALI1F13170g] or YALI1_D33961g [YALI1D33961g] or COBRAProtein942 [YALI0E07787g] or YALI1_A16292g [YALI1A16292g] or YALI1_E19014g [YALI1E19014g] or YALI1_D02444g [YALI1D02444g] or COBRAProtein119 [YALI1A15227g] or COBRAProtein122 [YALI1E09329g]

7. long-chain aldehyde dehydrogenase (C16) (R1887), EC 1.2.1.48, 1.1.1.1, 1.1.1.284
   H2O + NADP(+)_C21H28N7O17P3 + hexadecanal -> H+_p+1 + NADPH + palmitate  (cytoplasm)
   Genes: (YALI1_B02194g [YALI1B02194g] and YALI1_E18480g [YALI1E18480g] and COBRAProtein947 [YALI1A18062g] and YALI1_F31215g [YALI1F31215g]) or YALI1_F13170g [YALI1F13170g] or YALI1_D33961g [YALI1D33961g] or COBRAProtein942 [YALI0E07787g] or YALI1_A16292g [YALI1A16292g] or YALI1_E19014g [YALI1E19014g] or YALI1_D02444g [YALI1D02444g] or COBRAProtein119 [YALI1A15227g] or COBRAProtein122 [YALI1E09329g]

8. long-chain alcohol oxidase (C16) (R1884), EC 1.1.3.20, 1.1.3.13
   oxygen + hexadecanol -> hydrogen peroxide + hexadecanal  (cytoplasm)
   Genes: YALI1_B18572g [YALI1B18572g]

9. long-chain aldehyde dehydrogenase (C12) (R1886), EC 1.2.1.48, 1.1.1.1, 1.1.1.284
   H2O + NAD + dodecanal -> NADH + laurate  (cytoplasm)
   Genes: (YALI1_B02194g [YALI1B02194g] and YALI1_E18480g [YALI1E18480g] and COBRAProtein947 [YALI1A18062g] and YALI1_F31215g [YALI1F31215g]) or YALI1_F13170g [YALI1F13170g] or YALI1_D33961g [YALI1D33961g] or COBRAProtein942 [YALI0E07787g] or YALI1_A16292g [YALI1A16292g] or YALI1_E19014g [YALI1E19014g] or YALI1_D02444g [YALI1D02444g] or COBRAProtein119 [YALI1A15227g] or COBRAProtein122 [YALI1E09329g]

10. long-chain alcohol oxidase (C12) (R1883), EC 1.1.3.20, 1.1.3.13
   oxygen + dodecanol -> hydrogen peroxide + dodecanal  (cytoplasm)
   Genes: YALI1_B18572g [YALI1B18572g]

11. long-chain aldehyde dehydrogenase (C10) (R1885), EC 1.2.1.48, 1.1.1.1, 1.1.1.284
   H2O + NAD + decanal -> NADH + decanoate  (cytoplasm)
   Genes: (YALI1_B02194g [YALI1B02194g] and YALI1_E18480g [YALI1E18480g] and COBRAProtein947 [YALI1A18062g] and YALI1_F31215g [YALI1F31215g]) or YALI1_F13170g [YALI1F13170g] or YALI1_D33961g [YALI1D33961g] or COBRAProtein942 [YALI0E07787g] or YALI1_A16292g [YALI1A16292g] or YALI1_E19014g [YALI1E19014g] or YALI1_D02444g [YALI1D02444g] or COBRAProtein119 [YALI1A15227g] or COBRAProtein122 [YALI1E09329g]

12. long-chain alcohol oxidase (C10) (R1882), EC 1.1.3.20, 1.1.3.13
   oxygen + decanol -> hydrogen peroxide + decanal  (cytoplasm)
   Genes: YALI1_B18572g [YALI1B18572g]

Genes: COBRAProtein940, YALI1_B18311g, YALI1_F13170g, YALI1_D33961g, COBRAProtein942, YALI1_A16292g, YALI1_E19014g, YALI1_D02444g, COBRAProtein119, COBRAProtein122, YALI1_B02833g, YALI1_F02132g, YALI1_B18572g, YALI1_B02194g, YALI1_E18480g, COBRAProtein947, YALI1_F31215g